One subsystem of GCA_030296915.1 (dienerlab/2026_strain_course), a genome-scale metabolic model of an organism or community that the file does not name: 48 reactions and 7 genes.

reaction | equation | compartment | EC | gene rule | PMID
Succinyl-CoA:acetyl-CoA C-acyltransferase | CoA + 3-Oxoadipyl-CoA => Acetyl-CoA + Succinyl-CoA | cytosol | 2.3.1.16, 2.3.1.9 | AP028031_1_1643 | -
Acetyl-CoA:acetyl-CoA C-acetyltransferase | 2 Acetyl-CoA <=> CoA + Acetoacetyl-CoA | cytosol | 2.3.1.16, 2.3.1.9 | AP028031_1_1643 | -
(S)-3-Hydroxybutanoyl-CoA:NAD+ oxidoreductase | NAD + (S)-3-Hydroxybutyryl-CoA <=> H+ + NADH + Acetoacetyl-CoA | cytosol | 1.1.1.35 | AP028031_1_1641 | -
acetyl-CoA:propanoyl-CoA 2-C-acetyltransferase | Acetyl-CoA + Propionyl-CoA <=> CoA + 2-Methylacetoacetyl-CoA | cytosol | 2.3.1.16, 2.3.1.9 | AP028031_1_1643 | -
butanoyl-CoA:acetyl-CoA C-butanoyltransferase | Acetyl-CoA + Butyryl-CoA <=> CoA + 3-Oxohexanoyl-CoA | cytosol | 2.3.1.16, 2.3.1.9 | AP028031_1_1643 | -
(S)-Hydroxyhexanoyl-CoA:NAD+ oxidoreductase | NAD + (S)-Hydroxyhexanoyl-CoA <=> H+ + NADH + 3-Oxohexanoyl-CoA | cytosol | 1.1.1.35 | AP028031_1_1641 | -
Octanoyl-CoA:acetyl-CoA C-acyltransferase | Acetyl-CoA + Octanoyl-CoA <=> CoA + 3-Oxodecanoyl-CoA | cytosol | 2.3.1.16, 2.3.1.9 | AP028031_1_1643 | -
(S)-Hydroxydecanoyl-CoA:NAD+ oxidoreductase | NAD + (S)-Hydroxydecanoyl-CoA <=> H+ + NADH + 3-Oxodecanoyl-CoA | cytosol | 1.1.1.35 | AP028031_1_1641 | -
myristoyl-CoA:acetylCoA C-myristoyltransferase | Acetyl-CoA + Myristoyl-CoA <=> CoA + 3-Oxopalmitoyl-CoA | cytosol | 2.3.1.16, 2.3.1.9 | AP028031_1_1643 | -
(S)-3-Hydroxyhexadecanoyl-CoA:NAD+ oxidoreductase | NAD + (S)-3-Hydroxyhexadecanoyl-CoA <=> H+ + NADH + 3-Oxopalmitoyl-CoA | cytosol | 1.1.1.35 | AP028031_1_1641 | -
Decanoyl-CoA:acetyl-CoA C-acyltransferase | Acetyl-CoA + Decanoyl-CoA <=> CoA + 3-Oxododecanoyl-CoA | cytosol | 2.3.1.16, 2.3.1.9 | AP028031_1_1643 | -
(S)-3-Hydroxydodecanoyl-CoA:NAD+ oxidoreductase | NAD + (S)-3-Hydroxydodecanoyl-CoA <=> H+ + NADH + 3-Oxododecanoyl-CoA | cytosol | 1.1.1.35 | AP028031_1_1641 | -
Hexanoyl-CoA:acetyl-CoA C-acyltransferase | Acetyl-CoA + Hexanoyl-CoA <=> CoA + 3-Oxooctanoyl-CoA | cytosol | 2.3.1.16, 2.3.1.9 | AP028031_1_1643 | -
(S)-Hydroxyoctanoyl-CoA:NAD+ oxidoreductase | NAD + (S)-Hydroxyoctanoyl-CoA <=> H+ + NADH + 3-Oxooctanoyl-CoA | cytosol | 1.1.1.35 | AP028031_1_1641 | -
rxn03796 | CoA + Benzoyl acetyl-CoA <=> H+ + Acetyl-CoA + Benzoyl-CoA | cytosol | 2.3.1.16, 2.3.1.9 | AP028031_1_1643 | -
Acyl-CoA:acetyl-CoA C-acyltransferase | Acetyl-CoA + Acyl-CoA <=> CoA + 3-Oxoacyl-CoA | cytosol | 2.3.1.16, 2.3.1.9 | AP028031_1_1643 | -
(3S)-3-Hydroxyacyl-CoA:NAD+ oxidoreductase | NAD + (S)-3-Hydroxyacyl-CoA <=> H+ + NADH + 3-Oxoacyl-CoA | cytosol | 1.1.1.35 | AP028031_1_1641 | -
Lauroyl-CoA:acetyl-CoA C-acyltransferase | Acetyl-CoA + Lauroyl-CoA <=> CoA + 3-Oxotetradecanoyl-CoA | cytosol | 2.3.1.16, 2.3.1.9 | AP028031_1_1643 | -
(S)-3-Hydroxytetradecanoyl-CoA:NAD+ oxidoreductase | H+ + NADH + 3-Oxotetradecanoyl-CoA => NAD + (S)-3-Hydroxytetradecanoyl-CoA | cytosol | 1.1.1.35 | AP028031_1_1641 | -
rxn07681 | Acetyl-CoA + OPC6-CoA <=> CoA + 3-Oxo-OPC8-CoA | cytosol | 2.3.1.16, 2.3.1.9 | AP028031_1_1643 | -
rxn07680 | NAD + 3-Hydroxy-OPC8-CoA <=> H+ + NADH + 3-Oxo-OPC8-CoA | cytosol | 1.1.1.35 | AP028031_1_1641 | -
rxn07685 | Acetyl-CoA + OPC4-CoA <=> CoA + 3-Oxo-OPC6-CoA | cytosol | 2.3.1.16, 2.3.1.9 | AP028031_1_1643 | -
rxn07684 | NAD + 3-Hydroxy-OPC6-CoA <=> H+ + NADH + 3-Oxo-OPC6-CoA | cytosol | 1.1.1.35 | AP028031_1_1641 | -
rxn07689 | Acetyl-CoA + (+)-7-Isojasmonic acid CoA <=> CoA + 3-Oxo-OPC4-CoA | cytosol | 2.3.1.16, 2.3.1.9 | AP028031_1_1643 | -
rxn07688 | NAD + 3-Hydroxy-OPC4-CoA <=> H+ + NADH + 3-Oxo-OPC4-CoA | cytosol | 1.1.1.35 | AP028031_1_1641 | -
rxn07727 | Acetyl-CoA + (4Z,7Z,10Z,13Z,16Z,19Z)-Docosahexaenoyl-CoA <=> CoA + (6Z,9Z,12Z,15Z,18Z,21Z)-3-Oxotetracosahexa-6,9,12,15,18,21-enoyl-CoA | cytosol | 2.3.1.16, 2.3.1.9 | AP028031_1_1643 | -
rxn07743 | Acetyl-CoA + (4Z,7Z,10Z,13Z,16Z)-Docosapentaenoyl-CoA <=> CoA + (6Z,9Z,12Z,15Z,18Z)-3-Oxotetracosapenta-6,9,12,15,18-enoyl-CoA | cytosol | 2.3.1.16, 2.3.1.9 | AP028031_1_1643 | -
7-methyl-3-oxo-6-octenoyl-CoA:acetyl-CoA C-acyltransferase | CoA + 7-Methyl-3-oxo-6-octenoyl-CoA <=> Acetyl-CoA + 5-Methylhex-4-enoyl-CoA | cytosol | 2.3.1.16, 2.3.1.9 | AP028031_1_1643 | -
3-methylcrotonyl-CoA:acetyl-CoA C-acyltransferase | CoA + 5-Methyl-3-oxo-4-hexenoyl-CoA <=> H+ + Acetyl-CoA + Dimethylacryloyl-CoA | cytosol | 2.3.1.16, 2.3.1.9 | AP028031_1_1643 | -
butanal:NAD+ oxidoreductase (CoA-acylating) | NAD + CoA + Butanal <=> H+ + NADH + Butyryl-CoA | cytosol | 1.2.1.57 | - | -
butanal:NADP+ oxidoreductase (CoA-acylating) | NADP + CoA + Butanal <=> H+ + NADPH + Butyryl-CoA | cytosol | 1.2.1.57 | - | -
(S)-3-Hydroxybutanoyl-CoA hydro-lyase | (S)-3-Hydroxybutyryl-CoA <=> H2O + Crotonyl-CoA | cytosol | 4.2.1.150 | AP028031_1_1642 | -
Butanoyl-CoA:(acceptor) 2,3-oxidoreductase | H+ + NADH + Crotonyl-CoA => NAD + Butyryl-CoA | cytosol | 1.3.1.44 | AP028031_1_1612 | -
(3R)-3-Hydroxybutanoyl-CoA hydro-lyase | (R)-3-Hydroxybutanoyl-CoA <=> H2O + Crotonyl-CoA | cytosol | 4.2.1.150 | AP028031_1_1642 | -
rxn03874 | H2O + H+ + Crotonyl-CoA <=> 3-Hydroxybutanoyl-CoA | cytosol | 4.2.1.150 | AP028031_1_1642 | -
rxn02527 | H+ + NADH + Butanal <=> NAD + n-Butanol | cytosol | 1.1.1.- | AP028031_1_1521 or AP028031_1_1809 or AP028031_1_2462 | -
3alpha,7alpha,24-trihydroxy-5beta-cholestanoyl-CoA:NAD+ oxidoreductase | NAD + 3alpha,7alpha,24-Trihydroxy-5beta-cholestanoyl-CoA <=> H+ + NADH + 3alpha,7alpha-Dihydroxy-5beta-24-oxocholestanoyl-CoA | cytosol | 1.1.1.35 | AP028031_1_1641 | -
acetyl-CoA C-acyltransferase, putative / 3-ketoacyl-CoA thiolase, putative | CoA + 3alpha,7alpha-Dihydroxy-5beta-24-oxocholestanoyl-CoA => Propionyl-CoA + Chenodeoxyglycocholoyl-CoA | cytosol | 2.3.1.16, 2.3.1.9 | AP028031_1_1643 | -
3alpha,7alpha,12alpha,24-tetrahydroxy-5beta-cholestanoyl-CoA:NAD+ oxidoreductase | NAD + 3alpha,7alpha,12alpha,24-Tetrahydroxy-5beta-cholestanoyl-CoA <=> H+ + NADH + 3alpha,7alpha,12alpha-Trihydroxy-5beta-24-oxocholestanoyl-CoA | cytosol | 1.1.1.35 | AP028031_1_1641 | -
3alpha,7alpha,12alpha,24-tetrahydroxy-5beta-cholestanoyl-CoA:NAD+ oxidoreductase | NAD + (24R,25R)-3alpha,7alpha,12alpha,24-Tetrahydroxy-5beta-cholestan-26- oyl-CoA <=> H+ + NADH + 3alpha,7alpha,12alpha-Trihydroxy-5beta-24-oxocholestanoyl-CoA | cytosol | 1.1.1.35 | AP028031_1_1641 | -
(3S)-3-Hydroxyacyl-CoA:NAD+ oxidoreductase | NAD + (Hydroxymethylphenyl)succinyl-CoA <=> H+ + NADH + Benzoylsuccinyl-CoA | cytosol | 1.1.1.35 | AP028031_1_1641 | -
(S)-3-hydroxyacyl-CoA:NAD+ oxidoreductase | H+ + NADH + 3-Oxoadipyl-CoA => NAD + (3S)-3-Hydroxyadipyl-CoA | cytosol | 1.1.1.35 | AP028031_1_1641 | -
3-hydroxy-5-methylhex-4-enoyl-CoA:NAD+ oxidoreductase | NAD + 3-Hydroxy-5-methylhex-4-enoyl-CoA <=> H+ + NADH + 5-Methyl-3-oxo-4-hexenoyl-CoA | cytosol | 1.1.1.35 | AP028031_1_1641 | -
3-hydroxyacyl-CoA dehydrogenase (3-oxooctadecanoyl-CoA) | NAD + (S)-3-Hydroxyoctadecanoyl-CoA => H+ + NADH + 3-Oxostearoyl-CoA | cytosol | 1.1.1.35 | AP028031_1_1641 | -
3-ketoacyl-CoA thiolase | CoA + 3-Oxostearoyl-CoA => H+ + Acetyl-CoA + Palmitoyl-CoA | cytosol | 2.3.1.16, 2.3.1.9 | AP028031_1_1643 | -
trans-2-hexenoyl-CoA  reductase (NAD+) | H+ + NADH + (2E)-Hexenoyl-CoA => NAD + Hexanoyl-CoA | cytosol | 1.3.1.44 | AP028031_1_1612 | -
3-Hydroxy-2-methylpropanoate:NAD+ oxidoreductase | NAD + (2R)-3-hydroxy-2-methylpropanoate <=> H+ + NADH + (2S)-2-methyl-3-oxopropanoate | cytosol | 1.1.1.35 | AP028031_1_1641 | -
trans-2-enoyl-CoA reductase (NAD+) | H+ + NADH + 4-methylpent-2-enoyl-CoA => NAD + 4-methylpentanoyl-CoA | cytosol | 1.3.1.44 | AP028031_1_1612 | -

Subsystem: pyruvate fermentation to butanol II (engineered)